Pathway: Propanoate metabolism - Synechococcus sp. LTW-R
KEGG pathway sylt00640
Organism: Synechococcus sp. LTW-R (Prokaryotes > Bacteria > Cyanobacteriota > Synechococcus)
Genes are placed on KEGG's reference pathway by orthology. The organism may not use every step.
Only part of this genome's gene assignments is listed here.
Class: Metabolism > Carbohydrate metabolism

Reactions
* Propanoyl-CoA <=> Propionyladenylate. Propionyladenylate + CoA <=> AMP + Propanoyl-CoA (R00926, EC 6.2.1.1). Catalysed by acetyl-CoA synthetase: acs (H0O22_02860).
* Propionyladenylate <=> Propanoate. ATP + Propanoate <=> Diphosphate + Propionyladenylate (R01354, EC 6.2.1.1). Catalysed by acetyl-CoA synthetase: acs.
* Enzyme N6-(dihydrolipoyl)lysine => Enzyme N6-(lipoyl)lysine. Enzyme N6-(dihydrolipoyl)lysine + NAD+ <=> Enzyme N6-(lipoyl)lysine + NADH + H+ (R07618, EC 1.8.1.4). Catalysed by dihydrolipoyl dehydrogenase: lpdA (H0O22_06735).
* Acetyl-CoA => Malonyl-CoA. ATP + Acetyl-CoA + HCO3- <=> ADP + Orthophosphate + Malonyl-CoA (R00742, EC 6.4.1.2). Catalysed by acetyl-CoA carboxylase, biotin carboxylase subunit: accC (H0O22_07315).
